One subsystem of AGORA2 Enterococcus faecalis TX2141, a genome-scale metabolic model of Enterococcus faecalis TX2141, version 2.01: 5 reactions and 3 genes.

1. 3-Hydroxykynurenamine Decarboxy-Lyase, EC 1.1.1.59
   3-hydroxy-L-kynurenine + H+ => 3-Hydroxykynurenamine + CO2  (cytosol)
   Genes: WP_002388895.1

2. Acetyl Coenzyme A C-Acetyltransferase, EC 2.3.1.9
   2 Acetyl-CoA <=> Acetoacetyl-CoA + CoA  (cytosol)
   Rhea 21039; KEGG R00238; MetaNetX MNXR95194

3. 5-(2-Formylethyl)-4,6-dihydroxypicolinate: NADP+ Oxidoreductase
   5-(beta-Formylethyl)-4,6-dihydroxypicolinate + H2O + NADP+ <=> 5-(beta-Carboxyethyl)-4,6-dihydroxypicolinate + 2 H+ + NADPH  (cytosol)
   Genes: HMPREF9495_RS05755 or WP_002381968.1

4. 5-(2-Formylethyl)-4,6-dihydroxypicolinate: NAD+ Oxidoreductase
   5-(beta-Formylethyl)-4,6-dihydroxypicolinate + H2O + NAD+ <=> 5-(beta-Carboxyethyl)-4,6-dihydroxypicolinate + 2 H+ + NADH  (cytosol)
   Genes: HMPREF9495_RS05755 or WP_002381968.1

5. 3-Hydroxyanthranilate carboxylyase
   3-hydroxyanthranilate <=> 2-Aminophenol + CO2  (cytosol)
   Genes: WP_002388895.1

Genes: WP_002388895.1, HMPREF9495_RS05755, WP_002381968.1

Subsystem: Tryptophan metabolism